One subsystem of CS_bin_14_pep (JianfengLiu1/Biohydrogen_GEMs_iMeta), a genome-scale metabolic model of an organism or community that the file does not name: 10 reactions.
The model file names no subsystems; reactions are grouped by the subsystem or pathway that their identifiers have in BiGG, VMH, KEGG or MetaCyc, so a group may be only a fragment of its pathway.

1. Co transport via diffusion (extracellular to periplasm)
   Carbon monoxide [extracellular space] <-> Carbon monoxide [periplasm]
   Genes: none (spontaneous)

2. Ferric-dicitrate transport via ton system (extracellular)
   Fe(III)dicitrate [extracellular space] + H+ [periplasm] -> Fe(III)dicitrate [periplasm] + H+ [cytosol]

3. Fe-enterobactin transport via ton system (extracellular)
   Fe-enterobactin [extracellular space] + H+ [periplasm] -> Fe-enterobactin [periplasm] + H+ [cytosol]

Boundary reactions, extracellular space, both ways: Glutarate; Glycol; Bicarbonate.

Boundary reactions, extracellular space, leaves the system: Octadecenoate (n-C18:1).

Boundary reactions, periplasm, both ways: 3 Hydroxytetradecanoic acid; 3 Hydroxyhexadecanoic acid; 3 hydroxyoctanoic acid.

Subsystem: Transport, Outer Membrane